A KEGG organism pathway
Organism: Alloalcanivorax venustensis (Prokaryotes > Bacteria > other Gammaproteobacteria > Alloalcanivorax)
Genes are placed on KEGG's reference pathway by orthology. The organism may not use every step.
Only part of this genome's gene assignments is listed here.

Reaction sequence 1 (genes listed for only part of it)
1) IMP => N6-(1,2-Dicarboxyethyl)-AMP. Reaction R01135.
2) N6-(1,2-Dicarboxyethyl)-AMP => AMP. N6-(1,2-Dicarboxyethyl)-AMP <=> Fumarate + AMP (R01083, EC 4.3.2.2). Catalysed by adenylosuccinate lyase: purB (ACMG4O_11565).
3) AMP => ADP. Reaction R00127 or R00333.
4) ADP => ATP. ATP + NDP <=> ADP + Nucleoside triphosphate (R00331, EC 2.7.4.6). Catalysed by nucleoside-diphosphate kinase: ndk (ACMG4O_06890).

Reaction sequence 2 (genes listed for only part of it)
1) L-Glutamate => L-Glutamyl-tRNA(Glu). tRNA(Glu) + L-Glutamate + ATP <=> L-Glutamyl-tRNA(Glu) + Diphosphate + AMP (R05578, EC 6.1.1.17). Catalysed by glutamyl-tRNA synthetase: gltX (ACMG4O_10185).
2) L-Glutamyl-tRNA(Glu) => (S)-4-Amino-5-oxopentanoate. L-Glutamyl-tRNA(Glu) + NADPH + H+ <=> (S)-4-Amino-5-oxopentanoate + tRNA(Glu) + NADP+ (R04109, EC 1.2.1.70). Catalysed by glutamyl-tRNA reductase: hemA (ACMG4O_15100).
3) (S)-4-Amino-5-oxopentanoate => 5-Aminolevulinate. Reaction R02272.
4) 5-Aminolevulinate => Porphobilinogen. 2 5-Aminolevulinate <=> Porphobilinogen + 2 H2O (R00036, EC 4.2.1.24). Catalysed by porphobilinogen synthase: hemB (ACMG4O_04525).
5) Porphobilinogen => Hydroxymethylbilane. 4 Porphobilinogen + H2O <=> Hydroxymethylbilane + 4 Ammonia (R00084, EC 2.5.1.61). Catalysed by hydroxymethylbilane synthase: hemC (ACMG4O_01320).
6) Hydroxymethylbilane => Uroporphyrinogen III. Reaction R03165.
7) Uroporphyrinogen III => Coproporphyrinogen III. Uroporphyrinogen III <=> Coproporphyrinogen III + 4 CO2 (R03197, EC 4.1.1.37). Catalysed by uroporphyrinogen decarboxylase: hemE (ACMG4O_00490).
8) Coproporphyrinogen III => Protoporphyrinogen IX. Reaction R03220 or R06895.
9) Protoporphyrinogen IX => Protoporphyrin. Reaction R03222 or R09489 or R12605.
10) Protoporphyrin => Heme. Reaction R00310.

Reaction sequence 3 (genes listed for only part of it)
1) UMP <=> UDP. ATP + UMP <=> ADP + UDP (R00158, EC 2.7.4.22). Catalysed by uridylate kinase: pyrH (ACMG4O_09855).
2) UDP <=> UTP. ATP + UDP <=> ADP + UTP (R00156, EC 2.7.4.6). Catalysed by nucleoside-diphosphate kinase: ndk.
3) UTP => CTP. Reaction R00571 or R00573.
4) CTP <=> CDP. ATP + CDP <=> ADP + CTP (R00570, EC 2.7.4.6). Catalysed by nucleoside-diphosphate kinase: ndk.

Further reactions
Malonyl-[acp] methyl ester => 3-Ketoglutaryl-[acp] methyl ester. Malonyl-[acp] methyl ester + Malonyl-[acyl-carrier protein] <=> 3-Ketoglutaryl-[acp] methyl ester + CO2 + Acyl-carrier protein (R10115, EC 2.3.1.179, 2.3.1.41). Catalysed by 3-oxoacyl-[acyl-carrier-protein] synthase I: fabB (ACMG4O_08115); 3-oxoacyl-[acyl-carrier-protein] synthase II: fabF (ACMG4O_12145).
Glutaryl-[acp] methyl ester => 3-Ketopimeloyl-[acp] methyl ester. Glutaryl-[acp] methyl ester + Malonyl-[acyl-carrier protein] <=> 3-Ketopimeloyl-[acp] methyl ester + CO2 + Acyl-carrier protein (R10119, EC 2.3.1.179, 2.3.1.41). Catalysed by 3-oxoacyl-[acyl-carrier-protein] synthase I: fabB; 3-oxoacyl-[acyl-carrier-protein] synthase II: fabF.
Pimeloyl-[acyl-carrier protein] methyl ester => Pimeloyl-[acyl-carrier protein]. Pimeloyl-[acyl-carrier protein] methyl ester + H2O <=> Pimeloyl-[acyl-carrier protein] + Methanol (R09725, EC 3.1.1.85). Catalysed by pimeloyl-[acyl-carrier protein] methyl ester esterase: bioH (ACMG4O_00440).
GTP => 2,5-Diamino-6-(5-phospho-D-ribosylamino)pyrimidin-4(3H)-one. GTP + 4 H2O <=> Formate + 2,5-Diamino-6-(5-phospho-D-ribosylamino)pyrimidin-4(3H)-one + 2 Orthophosphate (R00425, EC 3.5.4.25). Catalysed by 3,4-dihydroxy 2-butanone 4-phosphate synthase / GTP cyclohydrolase II: ribBA (ACMG4O_05195).
D-Ribulose 5-phosphate => L-3,4-Dihydroxybutan-2-one 4-phosphate. D-Ribulose 5-phosphate <=> L-3,4-Dihydroxybutan-2-one 4-phosphate + Formate (R07281, EC 4.1.99.12). Catalysed by 3,4-dihydroxy 2-butanone 4-phosphate synthase / GTP cyclohydrolase II: ribBA.
5-Amino-6-(1-D-ribitylamino)uracil + L-3,4-Dihydroxybutan-2-one 4-phosphate => 6,7-Dimethyl-8-(D-ribityl)lumazine. 5-Amino-6-(1-D-ribitylamino)uracil + L-3,4-Dihydroxybutan-2-one 4-phosphate <=> 6,7-Dimethyl-8-(D-ribityl)lumazine + 2 H2O + Orthophosphate (R04457, EC 2.5.1.78). Catalysed by 6,7-dimethyl-8-ribityllumazine synthase: ribE (ACMG4O_05200).
Thiamin monophosphate => Thiamin diphosphate. ATP + Thiamin monophosphate <=> ADP + Thiamin diphosphate (R00617, EC 2.7.4.16). Catalysed by thiamine-monophosphate kinase: thiL (ACMG4O_05210).
2-Polyprenyl-6-hydroxyphenol => 2-Polyprenyl-6-methoxyphenol. 2-Polyprenyl-6-hydroxyphenol + S-Adenosyl-L-methionine <=> 2-Polyprenyl-6-methoxyphenol + S-Adenosyl-L-homocysteine (R08769, EC 2.1.1.222). Catalysed by 2-polyprenyl-6-hydroxyphenyl methylase / 3-demethylubiquinone-9 3-methyltransferase: ubiG (ACMG4O_12670).
3-Demethylubiquinol => Ubiquinol. S-Adenosyl-L-methionine + 3-Demethylubiquinol <=> S-Adenosyl-L-homocysteine + Ubiquinol (R12657, EC 2.1.1.64). Catalysed by 2-polyprenyl-6-hydroxyphenyl methylase / 3-demethylubiquinone-9 3-methyltransferase: ubiG.
6-(Hydroxymethyl)-7,8-dihydropterin => Dihydropteroate. 6-(Hydroxymethyl)-7,8-dihydropterin + 4-Aminobenzoate <=> Dihydropteroate + H2O (R03066, EC 2.5.1.15). Catalysed by dihydropteroate synthase: folP (ACMG4O_00275).
6-Hydroxymethyl-7,8-dihydropterin diphosphate => Dihydropteroate. 6-Hydroxymethyl-7,8-dihydropterin diphosphate + 4-Aminobenzoate <=> Diphosphate + Dihydropteroate (R03067, EC 2.5.1.15). Catalysed by dihydropteroate synthase: folP.
O-Phospho-4-hydroxy-L-threonine => 2-Amino-3-oxo-4-phosphonooxybutyrate. O-Phospho-4-hydroxy-L-threonine + NAD+ <=> 2-Amino-3-oxo-4-phosphonooxybutyrate + NADH + H+ (R05681, EC 1.1.1.262). Catalysed by 4-hydroxythreonine-4-phosphate dehydrogenase: pdxA (ACMG4O_05965).
2-Amino-3-oxo-4-phosphonooxybutyrate => 3-Amino-2-oxopropyl phosphate. 2-Amino-3-oxo-4-phosphonooxybutyrate <=> 3-Amino-2-oxopropyl phosphate + CO2 (R07406, EC 1.1.1.262). Catalysed by 4-hydroxythreonine-4-phosphate dehydrogenase: pdxA.
L-Glutamine => Carbamoyl phosphate. 2 ATP + L-Glutamine + HCO3- + H2O <=> 2 ADP + Orthophosphate + L-Glutamate + Carbamoyl phosphate (R00575, EC 6.3.5.5). Catalysed by carbamoyl-phosphate synthase large subunit: carB (ACMG4O_00300); carbamoyl-phosphate synthase small subunit: carA (ACMG4O_00305).
Orotate + 5-Phospho-alpha-D-ribose 1-diphosphate => Orotidine 5'-phosphate. Orotidine 5'-phosphate + Diphosphate <=> Orotate + 5-Phospho-alpha-D-ribose 1-diphosphate (R01870, EC 2.4.2.10). Catalysed by orotate phosphoribosyltransferase: pyrE (ACMG4O_02420).
Dethiobiotin => Biotin. Dethiobiotin + Sulfur donor + 2 S-Adenosyl-L-methionine + 2 e- + 2 H+ <=> Biotin + 2 L-Methionine + 2 5'-Deoxyadenosine (R01078, EC 2.8.1.6). Catalysed by biotin synthase: bioB (ACMG4O_00450).
Iminoaspartate => Quinolinate. Quinolinate + 2 H2O + Orthophosphate <=> Iminoaspartate + Glycerone phosphate (R04292, EC 2.5.1.72). Catalysed by quinolinate synthase: nadA (ACMG4O_13255).
L-Aspartate => beta-Alanine. L-Aspartate <=> beta-Alanine + CO2 (R00489, EC 4.1.1.11). Catalysed by aspartate 1-decarboxylase: panD (ACMG4O_00190).
5,10-Methylenetetrahydrofolate <=> 5,10-Methenyltetrahydrofolate. 5,10-Methylenetetrahydrofolate + NADP+ <=> 5,10-Methenyltetrahydrofolate + NADPH (R01220, EC 1.5.1.5). Catalysed by methylenetetrahydrofolate dehydrogenase (NADP+) / methenyltetrahydrofolate cyclohydrolase: folD (ACMG4O_10650).
5,10-Methenyltetrahydrofolate <=> 10-Formyltetrahydrofolate. 5,10-Methenyltetrahydrofolate + H2O <=> 10-Formyltetrahydrofolate + H+ (R01655, EC 3.5.4.9). Catalysed by methylenetetrahydrofolate dehydrogenase (NADP+) / methenyltetrahydrofolate cyclohydrolase: folD.
L-Glutamate => gamma-L-Glutamyl-L-cysteine. ATP + L-Glutamate + L-Cysteine <=> ADP + Orthophosphate + gamma-L-Glutamyl-L-cysteine (R00894, EC 6.3.2.2). Catalysed by glutamate---cysteine ligase: gshA (ACMG4O_04595).
Heme => Heme O. Heme + H2O + trans,trans-Farnesyl diphosphate <=> Heme O + Diphosphate (R07411, EC 2.5.1.141). Catalysed by heme o synthase: cyoE (ACMG4O_06650).
GTP => 7,8-Dihydroneopterin 3'-triphosphate. GTP + H2O <=> 7,8-Dihydroneopterin 3'-triphosphate + Formate (R00424, EC 3.5.4.16). Catalysed by GTP cyclohydrolase IB: folE2 (ACMG4O_05315).
Enzyme N6-(dihydrolipoyl)lysine <=> Enzyme N6-(lipoyl)lysine. Enzyme N6-(dihydrolipoyl)lysine + NAD+ <=> Enzyme N6-(lipoyl)lysine + NADH + H+ (R07618, EC 1.8.1.4). Catalysed by dihydrolipoyl dehydrogenase: lpdA (ACMG4O_10265).
L-Methionine => S-Adenosyl-L-methionine. Orthophosphate + Diphosphate + S-Adenosyl-L-methionine <=> ATP + L-Methionine + H2O (R00177, EC 2.5.1.6). Catalysed by S-adenosylmethionine synthetase: metK (ACMG4O_02095).

This pathway is Biosynthesis of cofactors - Alloalcanivorax venustensis.
KEGG pathway avj01240
Class: Pathway map

Modules complete in this genome
Adenine ribonucleotide biosynthesis, IMP => ADP,ATP (M00049)
Pimeloyl-ACP biosynthesis, BioC-BioH pathway, malonyl-ACP => pimeloyl-ACP (M00572)
